Pathway: Biosynthesis of cofactors - Paenarthrobacter sp. YJN-5
KEGG pathway payj01240
Organism: Paenarthrobacter sp. YJN-5 (Prokaryotes > Bacteria > Actinomycetota > Paenarthrobacter)
Genes are placed on KEGG's reference pathway by orthology. The organism may not use every step.
Only part of this genome's gene assignments is listed here.
Class: Pathway map

Adenine ribonucleotide biosynthesis, IMP => ADP,ATP (module M00049, complete in this genome)
Step 1: IMP => N6-(1,2-Dicarboxyethyl)-AMP. GTP + IMP + L-Aspartate <=> GDP + Orthophosphate + N6-(1,2-Dicarboxyethyl)-AMP (R01135, EC 6.3.4.4). Catalysed by adenylosuccinate synthase: HMI59_18555.
Step 2: N6-(1,2-Dicarboxyethyl)-AMP => AMP. N6-(1,2-Dicarboxyethyl)-AMP <=> Fumarate + AMP (R01083, EC 4.3.2.2). Catalysed by adenylosuccinate lyase: purB (HMI59_01785).
Step 3: AMP => ADP. ATP + AMP <=> 2 ADP (R00127, EC 2.7.4.3). Catalysed by adenylate kinase: HMI59_06225.
Step 4: ADP => ATP. ATP + NDP <=> ADP + Nucleoside triphosphate (R00331, EC 2.7.4.6). Catalysed by nucleoside-diphosphate kinase: ndk (HMI59_10050).

Lipoic acid biosynthesis, plants and bacteria, octanoyl-ACP => dihydrolipoyl-E2/H (module M00881, complete in this genome)
Step 1: Octanoyl-[acp] => [Lipoyl-carrier protein E2]-N6-octanoyl-L-lysine. Octanoyl-[acp] + Lipoyl-carrier protein E2 <=> [Lipoyl-carrier protein E2]-N6-octanoyl-L-lysine + Acyl-carrier protein (R12427, EC 2.3.1.181). Catalysed by lipoyl(octanoyl) transferase: lipB (HMI59_13215).
Step 2: [Lipoyl-carrier protein E2]-N6-octanoyl-L-lysine => Enzyme N6-(dihydrolipoyl)lysine. [Lipoyl-carrier protein E2]-N6-octanoyl-L-lysine + [Fe-S] cluster scaffold protein carrying a [4Fe-4S]2+ cluster + 2 S-Adenosyl-L-methionine + 2 Reduced [2Fe-2S] ferredoxin + 8 H+ <=> Enzyme N6-(dihydrolipoyl)lysine + [Fe-S] cluster scaffold protein + 2 Hydrogen sulfide + 4 Fe2+ + 2 L-Methionine + 2 5'-Deoxyadenosine + 2 Oxidized [2Fe-2S] ferredoxin (R12423, EC 2.8.1.8). Catalysed by lipoyl synthase: lipA (HMI59_01445), lipA (HMI59_13220).
Step 3: From the substrate of step 1: Octanoyl-[acp] => [Glycine cleavage system H]-N6-octanoyl-L-lysine. Octanoyl-[acp] + Glycine cleavage system H <=> [Glycine cleavage system H]-N6-octanoyl-L-lysine + Acyl-carrier protein (R12428, EC 2.3.1.181). Catalysed by lipoyl(octanoyl) transferase: lipB.
Step 4: [Glycine cleavage system H]-N6-octanoyl-L-lysine => Dihydrolipoylprotein. [Glycine cleavage system H]-N6-octanoyl-L-lysine + [Fe-S] cluster scaffold protein carrying a [4Fe-4S]2+ cluster + 2 S-Adenosyl-L-methionine + 2 Reduced [2Fe-2S] ferredoxin + 8 H+ <=> Dihydrolipoylprotein + [Fe-S] cluster scaffold protein + 2 Hydrogen sulfide + 4 Fe2+ + 2 L-Methionine + 2 5'-Deoxyadenosine + 2 Oxidized [2Fe-2S] ferredoxin (R12424, EC 2.8.1.8). Catalysed by lipoyl synthase: lipA.

Biotin biosynthesis, pimeloyl-ACP/CoA => biotin (module M00123, complete in this genome)
Step 1: Pimeloyl-[acyl-carrier protein] => 8-Amino-7-oxononanoate. Reaction R10124.
Step 2: New starting compound: Pimeloyl-CoA => 8-Amino-7-oxononanoate. Reaction R03210.
Step 3: 8-Amino-7-oxononanoate => 7,8-Diaminononanoate. S-Adenosyl-L-methionine + 8-Amino-7-oxononanoate <=> S-Adenosyl-4-methylthio-2-oxobutanoate + 7,8-Diaminononanoate (R03231, EC 2.6.1.62). Catalysed by adenosylmethionine---8-amino-7-oxononanoate aminotransferase: bioA (HMI59_16215).
Step 4: 7,8-Diaminononanoate => Dethiobiotin. ATP + 7,8-Diaminononanoate + CO2 <=> ADP + Orthophosphate + Dethiobiotin (R03182, EC 6.3.3.3). Catalysed by dethiobiotin synthetase: bioD (HMI59_16225).
Step 5: Dethiobiotin => Biotin. Dethiobiotin + Sulfur donor + 2 S-Adenosyl-L-methionine + 2 e- + 2 H+ <=> Biotin + 2 L-Methionine + 2 5'-Deoxyadenosine (R01078, EC 2.8.1.6). Catalysed by biotin synthase: bioB (HMI59_16210).

Heme biosynthesis, plants and bacteria, glutamate => heme (module M00121, partly present)
Step 1: L-Glutamate => L-Glutamyl-tRNA(Glu). tRNA(Glu) + L-Glutamate + ATP <=> L-Glutamyl-tRNA(Glu) + Diphosphate + AMP (R05578, EC 6.1.1.17). Catalysed by glutamyl-tRNA synthetase: gluQRS (HMI59_02270), HMI59_08580.
Step 2: L-Glutamyl-tRNA(Glu) => (S)-4-Amino-5-oxopentanoate. L-Glutamyl-tRNA(Glu) + NADPH + H+ <=> (S)-4-Amino-5-oxopentanoate + tRNA(Glu) + NADP+ (R04109, EC 1.2.1.70). Catalysed by glutamyl-tRNA reductase: HMI59_07030.
Step 3: (S)-4-Amino-5-oxopentanoate => 5-Aminolevulinate. Reaction R02272.
Step 4: 5-Aminolevulinate => Porphobilinogen. 2 5-Aminolevulinate <=> Porphobilinogen + 2 H2O (R00036, EC 4.2.1.24). Catalysed by porphobilinogen synthase: hemB (HMI59_07065).
Step 5: Porphobilinogen => Hydroxymethylbilane. 4 Porphobilinogen + H2O <=> Hydroxymethylbilane + 4 Ammonia (R00084, EC 2.5.1.61). Catalysed by hydroxymethylbilane synthase: hemC (HMI59_07055).
Step 6: Hydroxymethylbilane => Uroporphyrinogen III. Reaction R03165.
Step 7: Uroporphyrinogen III => Coproporphyrinogen III. Uroporphyrinogen III <=> Coproporphyrinogen III + 4 CO2 (R03197, EC 4.1.1.37). Catalysed by uroporphyrinogen decarboxylase: hemE (HMI59_07035).
Step 8: Coproporphyrinogen III => Protoporphyrinogen IX. Reaction R03220 or R06895.
Step 9: Protoporphyrinogen IX => Protoporphyrin. Protoporphyrinogen IX + 3 Oxygen <=> Protoporphyrin + 3 Hydrogen peroxide (R03222, EC 1.3.3.4). Catalysed by protoporphyrinogen/coproporphyrinogen III oxidase: hemG (HMI59_07040).
Step 10: Protoporphyrin => Heme. Reaction R00310.

Siroheme biosynthesis, glutamyl-tRNA => siroheme (module M00846, partly present)
Step 1: L-Glutamyl-tRNA(Glu) => (S)-4-Amino-5-oxopentanoate. Reaction R04109 (HMI59_07030), as in step 2 of module M00121.
Step 2: (S)-4-Amino-5-oxopentanoate => 5-Aminolevulinate. Reaction R02272.
Step 3: 5-Aminolevulinate => Porphobilinogen. Reaction R00036 (hemB), as in step 4 of module M00121.
Step 4: Porphobilinogen => Hydroxymethylbilane. Reaction R00084 (hemC), as in step 5 of module M00121.
Step 5: Hydroxymethylbilane => Uroporphyrinogen III. Reaction R03165.
Step 6: Uroporphyrinogen III => Precorrin 2. 2 S-Adenosyl-L-methionine + Uroporphyrinogen III <=> 2 S-Adenosyl-L-homocysteine + Precorrin 2 (R03194, EC 2.1.1.107). Catalysed by uroporphyrin-III C-methyltransferase / precorrin-2 dehydrogenase / sirohydrochlorin ferrochelatase: cobA (HMI59_05535); uroporphyrin-III C-methyltransferase: cobA (HMI59_14805).
Step 7: Precorrin 2 => Sirohydrochlorin. Precorrin 2 + NAD+ <=> Sirohydrochlorin + NADH + H+ (R03947, EC 1.3.1.76). Catalysed by uroporphyrin-III C-methyltransferase / precorrin-2 dehydrogenase / sirohydrochlorin ferrochelatase: cobA.
Step 8: Sirohydrochlorin => Siroheme. Siroheme + 2 H+ <=> Fe2+ + Sirohydrochlorin (R02864, EC 4.99.1.4). Catalysed by uroporphyrin-III C-methyltransferase / precorrin-2 dehydrogenase / sirohydrochlorin ferrochelatase: cobA.

NAD biosynthesis, aspartate => quinolinate => NAD (module M00115, partly present)
Step 1: L-Aspartate => Iminoaspartate. L-Aspartate + Oxygen <=> Iminoaspartate + Hydrogen peroxide (R00481, EC 1.4.3.16). Catalysed by L-aspartate oxidase: nadB (HMI59_08400).
Step 2: Iminoaspartate => Quinolinate. Quinolinate + 2 H2O + Orthophosphate <=> Iminoaspartate + Glycerone phosphate (R04292, EC 2.5.1.72). Catalysed by quinolinate synthase: nadA (HMI59_08395).
Step 3: Quinolinate => Nicotinate D-ribonucleotide. Nicotinate D-ribonucleotide + Diphosphate + CO2 <=> Quinolinate + 5-Phospho-alpha-D-ribose 1-diphosphate (R03348, EC 2.4.2.19). Catalysed by nicotinate-nucleotide pyrophosphorylase (carboxylating): HMI59_08405.
Step 4: Nicotinate D-ribonucleotide => Deamino-NAD+. Reaction R03005.
Step 5: Deamino-NAD+ => NAD+. ATP + Deamino-NAD+ + Ammonia <=> AMP + Diphosphate + NAD+ (R00189, EC 6.3.1.5). Catalysed by NAD+ synthase: nadE (HMI59_18660).

Pyrimidine ribonucleotide biosynthesis, UMP => UDP/UTP,CDP/CTP (module M00052, partly present)
Step 1: UMP <=> UDP. ATP + UMP <=> ADP + UDP (R00158, EC 2.7.4.22). Catalysed by uridylate kinase: HMI59_14305.
Step 2: UDP <=> UTP. ATP + UDP <=> ADP + UTP (R00156, EC 2.7.4.6). Catalysed by nucleoside-diphosphate kinase: ndk.
Step 3: UTP => CTP. Reaction R00571 or R00573.
Step 4: CTP <=> CDP. ATP + CDP <=> ADP + CTP (R00570, EC 2.7.4.6). Catalysed by nucleoside-diphosphate kinase: ndk.

Thiamine biosynthesis, archaea, AIR (+ NAD+) => TMP/TPP (module M00896, partly present)
Step 1: Glycine + NAD+ => ADP-5-ethyl-4-methylthiazole-2-carboxylate. Reaction R12026.
Step 2: ADP-5-ethyl-4-methylthiazole-2-carboxylate => 2-(2-Carboxy-4-methylthiazol-5-yl)ethyl phosphate. Reaction R10711.
Step 3: New starting compound: Aminoimidazole ribotide => 4-Amino-2-methyl-5-(phosphooxymethyl)pyrimidine. Aminoimidazole ribotide + S-Adenosyl-L-methionine <=> 4-Amino-2-methyl-5-(phosphooxymethyl)pyrimidine + 5'-Deoxyadenosine + L-Methionine + Formate + CO (R03472, EC 4.1.99.17). Catalysed by phosphomethylpyrimidine synthase: thiC (HMI59_09645).
Step 4: 4-Amino-2-methyl-5-(phosphooxymethyl)pyrimidine => 4-Amino-5-hydroxymethyl-2-methylpyrimidine diphosphate. ATP + 4-Amino-2-methyl-5-(phosphooxymethyl)pyrimidine <=> ADP + 4-Amino-5-hydroxymethyl-2-methylpyrimidine diphosphate (R04509, EC 2.7.4.7). Catalysed by hydroxymethylpyrimidine/phosphomethylpyrimidine kinase: thiD (HMI59_10065).
Step 5: 4-Amino-5-hydroxymethyl-2-methylpyrimidine diphosphate + 2-(2-Carboxy-4-methylthiazol-5-yl)ethyl phosphate => Thiamin monophosphate. Reaction R10712.
Step 6: Thiamin monophosphate => Thiamin diphosphate. ATP + Thiamin monophosphate <=> ADP + Thiamin diphosphate (R00617, EC 2.7.4.16). Catalysed by thiamine-monophosphate kinase: thiL (HMI59_08655).

Further reactions
Isochorismate => 2-Succinyl-5-enolpyruvyl-6-hydroxy-3-cyclohexene-1-carboxylate. Isochorismate + 2-Oxoglutarate <=> 2-Succinyl-5-enolpyruvyl-6-hydroxy-3-cyclohexene-1-carboxylate + CO2 (R08165, EC 2.2.1.9). Catalysed by 2-succinyl-5-enolpyruvyl-6-hydroxy-3-cyclohexene-1-carboxylate synthase: menD (HMI59_05405).
3-Ketoglutaryl-[acp] methyl ester => 3-Hydroxyglutaryl-[acp] methyl ester. 3-Ketoglutaryl-[acp] methyl ester + NADPH + H+ <=> 3-Hydroxyglutaryl-[acp] methyl ester + NADP+ (R10116, EC 1.1.1.100). Catalysed by 3-oxoacyl-[acyl-carrier protein] reductase: HMI59_14845, fabG (HMI59_21140).
3-Ketopimeloyl-[acp] methyl ester => 3-Hydroxypimeloyl-[acp] methyl ester. 3-Ketopimeloyl-[acp] methyl ester + NADPH + H+ <=> 3-Hydroxypimeloyl-[acp] methyl ester + NADP+ (R10120, EC 1.1.1.100). Catalysed by 3-oxoacyl-[acyl-carrier protein] reductase: HMI59_14845, fabG.
GTP => 2,5-Diamino-6-(5-phospho-D-ribosylamino)pyrimidin-4(3H)-one. GTP + 4 H2O <=> Formate + 2,5-Diamino-6-(5-phospho-D-ribosylamino)pyrimidin-4(3H)-one + 2 Orthophosphate (R00425, EC 3.5.4.25). Catalysed by GTP cyclohydrolase II: ribA (HMI59_12830).
2,5-Diamino-6-(5-phospho-D-ribosylamino)pyrimidin-4(3H)-one => 5-Amino-6-(5'-phosphoribosylamino)uracil. 2,5-Diamino-6-(5-phospho-D-ribosylamino)pyrimidin-4(3H)-one + H2O <=> 5-Amino-6-(5'-phosphoribosylamino)uracil + Ammonia (R03459, EC 3.5.4.26). Catalysed by diaminohydroxyphosphoribosylaminopyrimidine deaminase / 5-amino-6-(5-phosphoribosylamino)uracil reductase: ribD (HMI59_12845).
5-Amino-6-(5'-phosphoribosylamino)uracil => 5-Amino-6-(5'-phospho-D-ribitylamino)uracil. 5-Amino-6-(5'-phospho-D-ribitylamino)uracil + NADP+ <=> 5-Amino-6-(5'-phosphoribosylamino)uracil + NADPH + H+ (R03458, EC 1.1.1.193). Catalysed by diaminohydroxyphosphoribosylaminopyrimidine deaminase / 5-amino-6-(5-phosphoribosylamino)uracil reductase: ribD.
D-Ribulose 5-phosphate => L-3,4-Dihydroxybutan-2-one 4-phosphate. D-Ribulose 5-phosphate <=> L-3,4-Dihydroxybutan-2-one 4-phosphate + Formate (R07281, EC 4.1.99.12). Catalysed by 3,4-dihydroxy 2-butanone 4-phosphate synthase: ribB (HMI59_12835).
Coproporphyrinogen III => Coproporphyrin III. Coproporphyrinogen III + 3 Oxygen <=> Coproporphyrin III + 3 Hydrogen peroxide (R04178, EC 1.3.3.15). Catalysed by protoporphyrinogen/coproporphyrinogen III oxidase: hemG.
L-Tryptophan => L-Formylkynurenine. L-Tryptophan + Oxygen <=> L-Formylkynurenine (R00678, EC 1.13.11.11). Catalysed by tryptophan 2,3-dioxygenase: kynA (HMI59_11575).
Glycine => Iminoglycine. Glycine + Oxygen <=> Iminoglycine + Hydrogen peroxide (R07463, EC 1.4.3.19). Catalysed by glycine oxidase: thiO (HMI59_06995).
D-Fructose 6-phosphate => D-Mannose 6-phosphate. D-Mannose 6-phosphate <=> D-Fructose 6-phosphate (R00772, EC 5.3.1.8). Catalysed by mannose-6-phosphate isomerase: manA (HMI59_15160).
7,8-Dihydroneopterin => 6-(Hydroxymethyl)-7,8-dihydropterin. 7,8-Dihydroneopterin <=> Glycolaldehyde + 6-(Hydroxymethyl)-7,8-dihydropterin (R03504, EC 4.1.2.25). Catalysed by 7,8-dihydroneopterin aldolase/epimerase/oxygenase: folB (HMI59_20480).
6-(Hydroxymethyl)-7,8-dihydropterin => Dihydropteroate. 6-(Hydroxymethyl)-7,8-dihydropterin + 4-Aminobenzoate <=> Dihydropteroate + H2O (R03066, EC 2.5.1.15). Catalysed by dihydropteroate synthase: folP (HMI59_20485).
6-Hydroxymethyl-7,8-dihydropterin diphosphate => Dihydropteroate. 6-Hydroxymethyl-7,8-dihydropterin diphosphate + 4-Aminobenzoate <=> Diphosphate + Dihydropteroate (R03067, EC 2.5.1.15). Catalysed by dihydropteroate synthase: folP.
Dihydropteroate => Dihydrofolate. ATP + Dihydropteroate + L-Glutamate <=> ADP + Orthophosphate + Dihydrofolate (R02237, EC 6.3.2.12, 6.3.2.17). Catalysed by dihydrofolate synthase / folylpolyglutamate synthase: HMI59_10040.
D-Glucose 1-phosphate => UDP-glucose. UTP + D-Glucose 1-phosphate <=> Diphosphate + UDP-glucose (R00289, EC 2.7.7.9). Catalysed by UTP--glucose-1-phosphate uridylyltransferase: galU (HMI59_05085), galU (HMI59_06600).
2-Oxo-3-hydroxy-4-phosphobutanoate <=> O-Phospho-4-hydroxy-L-threonine. O-Phospho-4-hydroxy-L-threonine + 2-Oxoglutarate <=> 2-Oxo-3-hydroxy-4-phosphobutanoate + L-Glutamate (R05085, EC 2.6.1.52). Catalysed by phosphoserine aminotransferase: HMI59_16625.
3-Methyl-2-oxobutanoic acid => 2-Dehydropantoate. 5,10-Methylenetetrahydrofolate + 3-Methyl-2-oxobutanoic acid + H2O <=> Tetrahydrofolate + 2-Dehydropantoate (R01226, EC 2.1.2.11). Catalysed by 3-methyl-2-oxobutanoate hydroxymethyltransferase: panB (HMI59_13260).
Pantetheine 4'-phosphate => Dephospho-CoA. ATP + Pantetheine 4'-phosphate <=> Diphosphate + Dephospho-CoA (R03035, EC 2.7.7.3). Catalysed by pantetheine-phosphate adenylyltransferase: coaD (HMI59_08685).
L-Glutamine => Carbamoyl phosphate. 2 ATP + L-Glutamine + HCO3- + H2O <=> 2 ADP + Orthophosphate + L-Glutamate + Carbamoyl phosphate (R00575, EC 6.3.5.5). Catalysed by carbamoyl-phosphate synthase large subunit: carB (HMI59_10535); carbamoyl-phosphate synthase small subunit: carA (HMI59_10530).
N-Carbamoyl-L-aspartate => (S)-Dihydroorotate. (S)-Dihydroorotate + H2O <=> N-Carbamoyl-L-aspartate (R01993, EC 3.5.2.3). Catalysed by dihydroorotase: HMI59_10520.
Orotidine 5'-phosphate => UMP. Orotidine 5'-phosphate <=> UMP + CO2 (R00965, EC 4.1.1.23). Catalysed by orotidine-5'-phosphate decarboxylase: pyrF (HMI59_10540).
L-Valine <=> 3-Methyl-2-oxobutanoic acid. L-Valine + 2-Oxoglutarate <=> 3-Methyl-2-oxobutanoic acid + L-Glutamate (R01214, EC 2.6.1.42). Catalysed by branched-chain amino acid aminotransferase: HMI59_08565.
GTP => (8S)-3',8-Cyclo-7,8-dihydroguanosine 5'-triphosphate. GTP + S-Adenosyl-L-methionine + Reduced acceptor <=> (8S)-3',8-Cyclo-7,8-dihydroguanosine 5'-triphosphate + 5'-Deoxyadenosine + L-Methionine + Acceptor (R09394, EC 4.1.99.22). Catalysed by GTP 3',8-cyclase: moaA (HMI59_13990).
(8S)-3',8-Cyclo-7,8-dihydroguanosine 5'-triphosphate => Precursor Z. (8S)-3',8-Cyclo-7,8-dihydroguanosine 5'-triphosphate + H2O <=> Precursor Z + Diphosphate (R11372, EC 4.6.1.17). Catalysed by cyclic pyranopterin monophosphate synthase: moaC (HMI59_00855), moaC (HMI59_13965).
8-Amino-7-(carboxyamino)nonanoate => Dethiobiotin. 8-Amino-7-(carboxyamino)nonanoate + ATP <=> Dethiobiotin + ADP + Orthophosphate (R12934, EC 6.3.3.3). Catalysed by dethiobiotin synthetase: bioD.
D-Ribose 5-phosphate + D-Glyceraldehyde 3-phosphate + L-Glutamine => Pyridoxal phosphate. D-Ribose 5-phosphate + D-Glyceraldehyde 3-phosphate + L-Glutamine <=> Pyridoxal phosphate + L-Glutamate + 3 H2O + Orthophosphate (R10089, EC 4.3.3.6). Catalysed by pyridoxal 5'-phosphate synthase pdxS subunit: pdxS (HMI59_10330); pyridoxal 5'-phosphate synthase pdxT subunit: pdxT (HMI59_10355).
Chorismate => 4-Amino-4-deoxychorismate. Chorismate + L-Glutamine <=> 4-Amino-4-deoxychorismate + L-Glutamate (R01716, EC 2.6.1.85). Catalysed by para-aminobenzoate synthetase: pabB (HMI59_02950).
GTP => 7,8-Dihydroneopterin 3'-triphosphate. GTP + H2O <=> 7,8-Dihydroneopterin 3'-triphosphate + Formate (R00424, EC 3.5.4.16). Catalysed by GTP cyclohydrolase IA: folE (HMI59_20490).
Tetrahydrofolate <=> THF-L-glutamate. ATP + Tetrahydrofolate + L-Glutamate <=> ADP + Orthophosphate + THF-L-glutamate (R00942, EC 6.3.2.17). Catalysed by dihydrofolate synthase / folylpolyglutamate synthase: HMI59_10040.
4-Amino-5-hydroxymethyl-2-methylpyrimidine => 4-Amino-2-methyl-5-(phosphooxymethyl)pyrimidine. ATP + 4-Amino-5-hydroxymethyl-2-methylpyrimidine <=> ADP + 4-Amino-2-methyl-5-(phosphooxymethyl)pyrimidine (R03471, EC 2.7.1.49). Catalysed by hydroxymethylpyrimidine/phosphomethylpyrimidine kinase: thiD.
Enzyme N6-(dihydrolipoyl)lysine <=> Enzyme N6-(lipoyl)lysine. Enzyme N6-(dihydrolipoyl)lysine + NAD+ <=> Enzyme N6-(lipoyl)lysine + NADH + H+ (R07618, EC 1.8.1.4). Catalysed by dihydrolipoyl dehydrogenase: lpdA (HMI59_13180).
Pyridoxal <=> Pyridoxal phosphate. ATP + Pyridoxal <=> ADP + Pyridoxal phosphate (R00174, EC 2.7.1.35). Catalysed by pyridoxine kinase: HMI59_17970.
Pyridoxine <=> Pyridoxine phosphate. ATP + Pyridoxine <=> ADP + Pyridoxine phosphate (R01909, EC 2.7.1.35). Catalysed by pyridoxine kinase: HMI59_17970.
Octanoic acid => [Lipoyl-carrier protein E2]-N6-octanoyl-L-lysine. ATP + Octanoic acid + Lipoyl-carrier protein E2 <=> [Lipoyl-carrier protein E2]-N6-octanoyl-L-lysine + AMP + Diphosphate (R12429, EC 6.3.1.20). Catalysed by lipoate---protein ligase: HMI59_11220.
THF-polyglutamate <=> THF-polyglutamate. ATP + THF-polyglutamate(n) + L-Glutamate <=> ADP + Orthophosphate + THF-polyglutamate(n+1) (R04241, EC 6.3.2.17). Catalysed by dihydrofolate synthase / folylpolyglutamate synthase: HMI59_10040.

Other genes on the map
folK (HMI59_20475): 2-amino-4-hydroxy-6-hydroxymethyldihydropteridine diphosphokinase [K00950; EC 2.7.6.3]

Modules complete in this genome
Adenine ribonucleotide biosynthesis, IMP => ADP,ATP (M00049)
Coenzyme A biosynthesis, pantothenate => CoA (M00120)
Biotin biosynthesis, pimeloyl-ACP/CoA => biotin (M00123)
Lipoic acid biosynthesis, plants and bacteria, octanoyl-ACP => dihydrolipoyl-E2/H (M00881)
Pyridoxal phosphate biosynthesis, R5P + glyceraldehyde-3P + glutamine => pyridoxal-P (M00916)
